# Metabolic pathways - Yersinia enterocolitica subsp. palearctica Y11 (serotype:0:3) (part 8 of 9)
KEGG pathway yey01100
Organism: Yersinia enterocolitica subsp. palearctica Y11 (serotype:0:3) (Prokaryotes > Bacteria > Enterobacteria > Yersinia)
Projected from a reference pathway through KEGG orthologs, so not all of it need apply to this organism.

Further reactions
- alpha,alpha'-Trehalose 6-phosphate <=> D-Glucose. H2O + alpha,alpha'-Trehalose 6-phosphate <=> D-Glucose + D-Glucose 6-phosphate (R00837, EC 3.2.1.122, 3.2.1.93). Catalysed by trehalose-6-phosphate hydrolase: Y11_26641; maltose-6'-phosphate glucosidase: Y11_21231.
- UDP-glucose <=> Cellulose. UDP-glucose + Cellulose <=> UDP + Cellulose (R02889, EC 2.4.1.12). Catalysed by cellulose synthase (UDP-forming): Y11_31201.
- L-Arabinose <=> L-Ribulose (R01761, EC 5.3.1.4). Catalysed by L-arabinose isomerase: Y11_10121.
- O-Succinyl-L-homoserine <=> 2-Oxobutanoate. O-Succinyl-L-homoserine + H2O <=> 2-Oxobutanoate + Succinate + Ammonia (R00999, EC 2.5.1.48). Catalysed by cystathionine gamma-synthase: Y11_28151.
- O-Succinyl-L-homoserine <=> L-Homocysteine. O-Succinyl-L-homoserine + Hydrogen sulfide <=> L-Homocysteine + Succinate (R01288, EC 2.5.1.48). Catalysed by cystathionine gamma-synthase: Y11_28151.
- Indolepyruvate <=> Indole-3-acetaldehyde. Indolepyruvate <=> Indole-3-acetaldehyde + CO2 (R01974, EC 4.1.1.74). Catalysed by indolepyruvate decarboxylase: pyruvate (Y11_00891).
- 3-Hydroxyanthranilate <=> Cinnavalininate. 2 3-Hydroxyanthranilate + 4 Oxygen <=> Cinnavalininate + 2 Superoxide + 2 Hydrogen peroxide + 2 H+ (R02670, EC 1.11.1.6). Catalysed by catalase: Y11_02501.
- Nicotinate D-ribonucleotide <=> Nicotinate. Nicotinate D-ribonucleotide + Diphosphate + ADP + Orthophosphate <=> Nicotinate + 5-Phospho-alpha-D-ribose 1-diphosphate + ATP + H2O + H+ (R01724, EC 6.3.4.21). Catalysed by nicotinate phosphoribosyltransferase: Y11_04461.
- Nicotinate <=> Nicotinamide. Nicotinamide + H2O <=> Nicotinate + Ammonia (R01268, EC 3.5.1.19). Catalysed by nicotinamidase/pyrazinamidase: Y11_11241.
- Nicotinate D-ribonucleotide <=> Deamino-NAD+. Deamino-NAD+ + H2O <=> AMP + Nicotinate D-ribonucleotide (R03004, EC 3.6.1.22, 3.6.1.9). Catalysed by NAD+ diphosphatase: Y11_35041; nucleoside triphosphate diphosphatase: Y11_39801.
- Nicotinate D-ribonucleotide <=> Nicotinate D-ribonucleoside. Nicotinate D-ribonucleotide + H2O <=> Nicotinate D-ribonucleoside + Orthophosphate (R03346, EC 3.1.3.5). Catalysed by 5'-nucleotidase: Y11_19031; 5'/3'-nucleotidase: Y11_22771; 5'-nucleotidase / UDP-sugar diphosphatase: UDP-sugar.
- Nicotinate D-ribonucleoside <=> Nicotinate. Nicotinate D-ribonucleoside + Orthophosphate <=> Nicotinate + alpha-D-Ribose 1-phosphate + H+ (R02295, EC 2.4.2.1). Catalysed by purine-nucleoside phosphorylase: Y11_38081.
- NAD+ <=> NADP+. ATP + NAD+ <=> ADP + NADP+ (R00104, EC 2.7.1.23). Catalysed by NAD+ kinase: Y11_42151.
- NAD+ <=> NADP+. NADPH + NAD+ <=> NADP+ + NADH (R00112, EC 1.6.1.1). Catalysed by NAD(P) transhydrogenase: Y11_27941.
- NAD+ <=> Nicotinamide. NAD+ + Histone N6-acetyl-L-lysine + H2O <=> Nicotinamide + Histone-L-lysine + O-Acetyl-ADP-ribose + H+ (R10633, EC 2.3.1.286). Catalysed by NAD-dependent protein deacetylase/lipoamidase: Y11_05571.
- NAD+ <=> Nicotinamide. NAD+ + Protein N6-acetyl-L-lysine + H2O <=> Nicotinamide + Protein lysine + O-Acetyl-ADP-ribose + H+ (R10634, EC 2.3.1.286). Catalysed by NAD-dependent protein deacetylase/lipoamidase: Y11_05571.
- NAD+ <=> NADP+. NADPH + NAD+ + H+ <=> NADP+ + NADH + H+ (R13176, EC 7.1.1.1). Catalysed by proton-translocating NAD(P)+ transhydrogenase subunit alpha: Y11_09101; proton-translocating NAD(P)+ transhydrogenase subunit beta: Y11_09111.
- dGDP <=> dGTP. dGTP + Pyruvate <=> dGDP + Phosphoenolpyruvate (R01858, EC 2.7.1.40). Catalysed by pyruvate kinase: Y11_08251, Y11_11741.
- dGDP <=> dGMP. ATP + dGMP <=> ADP + dGDP (R02090, EC 2.7.4.8). Catalysed by guanylate kinase: Y11_29151.
- dCDP <=> dCMP. ATP + dCMP <=> ADP + dCDP (R01665, EC 2.7.4.25). Catalysed by CMP/dCMP kinase: Y11_04201.
- L-Alanine <=> D-Alanine (R00401, EC 5.1.1.1). Catalysed by alanine racemase: Y11_11411, Y11_27531.
- Formate <=> CO2. Formate + NAD+ <=> H+ + CO2 + NADH (R00519, EC 1.17.1.9). Catalysed by formate dehydrogenase major subunit: Y11_30471; formate dehydrogenase iron-sulfur subunit: Y11_30481; formate dehydrogenase subunit gamma: Y11_30491.
- L-Citrulline <=> L-Arginine. L-Arginine + H2O <=> L-Citrulline + Ammonia (R00552, EC 3.5.3.6). Catalysed by arginine deiminase: Y11_37681.
- L-Arginine <=> D-Arginine (R00567, EC 5.1.1.10). Catalysed by amino-acid racemase: Y11_01571.
- Indole <=> L-Tryptophan. L-Serine + Indole <=> L-Tryptophan + H2O (R00674, EC 4.2.1.20). Catalysed by tryptophan synthase alpha chain: Y11_10801; tryptophan synthase beta chain: Y11_10791.
- Pyridoxal phosphate <=> Pyridoxamine phosphate. Pyridoxamine phosphate + H2O + Oxygen <=> Pyridoxal phosphate + Ammonia + Hydrogen peroxide (R00277, EC 1.4.3.5). Catalysed by pyridoxamine 5'-phosphate oxidase: Y11_08491.
- Pyridoxamine phosphate <=> Pyridoxamine. ATP + Pyridoxamine <=> ADP + Pyridoxamine phosphate (R02493, EC 2.7.1.35). Catalysed by pyridoxine kinase: Y11_08511.
- D-Glucono-1,5-lactone <=> D-Glucose. D-Glucose + Quinone <=> D-Glucono-1,5-lactone + Hydroquinone (R00305, EC 1.1.5.9). Catalysed by glucose dehydrogenase: Y11_43071.
- D-Gluconic acid <=> 6-Phospho-D-gluconate. ATP + D-Gluconic acid <=> ADP + 6-Phospho-D-gluconate (R01737, EC 2.7.1.12). Catalysed by gluconokinase: Y11_02321, Y11_31771.
- 2-Dehydro-3-deoxy-D-gluconate <=> (4S)-4,6-Dihydroxy-2,5-dioxohexanoate. 2-Dehydro-3-deoxy-D-gluconate + NAD+ <=> (4S)-4,6-Dihydroxy-2,5-dioxohexanoate + NADH + H+ (R01542, EC 1.1.1.127). Catalysed by 2-dehydro-3-deoxy-D-gluconate 5-dehydrogenase: Y11_07591.
- O-Phospho-L-serine <=> L-Cysteine. O-Phospho-L-serine + Hydrogen sulfide <=> L-Cysteine + Orthophosphate (R07274, EC 2.5.1.47). Catalysed by cysteine synthase: Y11_00751, Y11_20431.
- Thiamine <=> Thiamin monophosphate. ATP + Thiamine <=> ADP + Thiamin monophosphate (R02134, EC 2.7.1.89). Catalysed by thiamine kinase: Y11_05471.
- Thymine <=> Thymidine. Thymidine + Orthophosphate <=> Thymine + 2-Deoxy-D-ribose 1-phosphate (R01570, EC 2.4.2.2, 2.4.2.4). Catalysed by thymidine phosphorylase: Y11_38061; purine/pyrimidine-nucleoside phosphorylase: Y11_21081.
- Thymidine <=> dTMP. ATP + Thymidine <=> ADP + dTMP (R01567, EC 2.7.1.21). Catalysed by thymidine kinase: Y11_11031.
- dTTP <=> dTMP. dTTP + H2O <=> dTMP + Diphosphate (R11323, EC 3.6.1.9, 3.6.1.-). Catalysed by nucleoside triphosphate diphosphatase: Y11_39801; nucleoside triphosphate pyrophosphatase: Y11_27111.
- dTMP <=> Thymine. dTMP + H2O <=> Thymine + 2-Deoxy-D-ribose 1-phosphate (R12956, EC 3.2.2.10). Catalysed by pyrimidine/purine-5'-nucleotide nucleosidase: Y11_40921.
- Thymidine <=> dTMP. dTMP + H2O <=> Thymidine + Orthophosphate (R01569, EC 3.1.3.5, 3.1.3.89, 3.1.3.-). Catalysed by 5'-nucleotidase: Y11_19031; 5'/3'-nucleotidase: Y11_22771; 5'-deoxynucleotidase: Y11_02121; pyrimidine 5'-nucleotidase: Y11_09251; 5'-nucleotidase / UDP-sugar diphosphatase: UDP-sugar.
- 7,8-Diaminononanoate <=> 8-Amino-7-(carboxyamino)nonanoate. 7,8-Diaminononanoate + CO2 <=> 8-Amino-7-(carboxyamino)nonanoate (R12933, EC 6.3.3.3). Catalysed by dethiobiotin synthetase: Y11_09851, Y11_18151.
- 3-Hydroxypimeloyl-CoA <=> 3-Oxopimeloyl-CoA. 3-Hydroxypimeloyl-CoA + NAD+ <=> 3-Oxopimeloyl-CoA + NADH + H+ (R05305, EC 1.1.1.35). Catalysed by 3-hydroxyacyl-CoA dehydrogenase / enoyl-CoA hydratase / 3-hydroxybutyryl-CoA epimerase: enoyl-CoA hydratase; 3-hydroxyacyl-CoA dehydrogenase / enoyl-CoA hydratase / 3-hydroxybutyryl-CoA epimerase / enoyl-CoA isomerase: enoyl-CoA hydratase.
- 3-Oxopimeloyl-CoA <=> Glutaryl-CoA. 3-Oxopimeloyl-CoA + CoA <=> Glutaryl-CoA + Acetyl-CoA (R05586, EC 2.3.1.16). Catalysed by acetyl-CoA acyltransferase: Y11_01431, Y11_34741.
- Biotin <=> Biotinyl-5'-AMP. ATP + Biotin <=> Diphosphate + Biotinyl-5'-AMP (R01074, EC 6.3.4.15). Catalysed by BirA family transcriptional regulator, biotin operon repressor / biotin---[acetyl-CoA-carboxylase] ligase: biotin-protein (Y11_34831).
- Biotinyl-5'-AMP <=> Holo-[carboxylase]. Biotinyl-5'-AMP + Apo-[carboxylase] <=> AMP + Holo-[carboxylase] (R05145, EC 6.3.4.15). Catalysed by BirA family transcriptional regulator, biotin operon repressor / biotin---[acetyl-CoA-carboxylase] ligase: biotin-protein.
- Allantoate <=> (S)-Ureidoglycine. Allantoate + H2O <=> (S)-Ureidoglycine + Ammonia + CO2 (R02423, EC 3.5.3.9). Catalysed by allantoate deiminase: Y11_21641.
- Urea <=> HCO3-. Urea + 2 H2O <=> HCO3- + 2 Ammonia (R13420, EC 3.5.1.5). Catalysed by urease subunit alpha: Y11_41841; urease subunit beta: Y11_41831; urease subunit gamma: Y11_41821.
- HCO3- <=> CO2. HCO3- + H+ <=> CO2 + H2O (R10092, EC 4.2.1.1). Catalysed by carbonic anhydrase: Y11_39461, Y11_40291; carbonic anhydrase: Y11_02911.
- (S)-Ureidoglycine <=> Glycine. (S)-Ureidoglycine + Glyoxylate <=> Glycine + Oxalureate (R10908, EC 2.6.1.112). Catalysed by (S)-ureidoglycine---glyoxylate transaminase: serine--pyruvate (Y11_21651).
- Starch <=> Dextrin. Starch <=> Dextrin + Maltose (R02112, EC 3.2.1.1). Catalysed by alpha-amylase: Y11_13591, Y11_30231.
- Maltodextrin <=> Maltose. Maltodextrin + H2O <=> Maltose (R11262, EC 3.2.1.1). Catalysed by alpha-amylase: Y11_13591, Y11_30231.
- Maltose <=> D-Glucose. Maltose + H2O <=> 2 D-Glucose (R00028, EC 3.2.1.20). Catalysed by alpha-glucosidase: Y11_20981.
- Maltose <=> D-Glucose. Amylose + n D-Glucose <=> n Maltose (R05196, EC 2.4.1.25). Catalysed by 4-alpha-glucanotransferase: Y11_31971.
- Tetrahydrobiopterin <=> 7,8-Dihydrobiopterin. Tetrahydrobiopterin + NADP+ <=> 7,8-Dihydrobiopterin + NADPH + H+ (R11765, EC 1.5.1.3). Catalysed by dihydrofolate reductase: Y11_38571.
- O-Acetyl-L-serine <=> S-Sulfo-L-cysteine. O-Acetyl-L-serine + Thiosulfate <=> S-Sulfo-L-cysteine + Acetate (R03132, EC 2.5.1.144). Catalysed by S-sulfo-L-cysteine synthase (O-acetyl-L-serine-dependent): Y11_00651.
- N-Acetylneuraminate <=> N-Acetyl-D-mannosamine. N-Acetylneuraminate <=> N-Acetyl-D-mannosamine + Pyruvate (R01811, EC 4.1.3.3). Catalysed by N-acetylneuraminate lyase: Y11_00531.
- Reduced FMN <=> Prenylated FMNH2. Dimethylallyl phosphate + Reduced FMN <=> Prenylated FMNH2 + Orthophosphate (R11225, EC 2.5.1.129). Catalysed by flavin prenyltransferase: Y11_01861.
- L-Ribulose 5-phosphate <=> L-Ribulose. ATP + L-Ribulose <=> ADP + L-Ribulose 5-phosphate (R02439, EC 2.7.1.16). Catalysed by L-ribulokinase: Y11_10111.
- S-(Hydroxymethyl)glutathione <=> S-Formylglutathione. S-(Hydroxymethyl)glutathione + NAD+ <=> S-Formylglutathione + NADH + H+ (R06983, EC 1.1.1.284). Catalysed by S-(hydroxymethyl)glutathione dehydrogenase / alcohol dehydrogenase: Y11_17241.
- S-Formylglutathione <=> Formate. S-Formylglutathione + H2O <=> Formate + Glutathione (R00527, EC 3.1.2.12). Catalysed by S-formylglutathione hydrolase: Y11_17251.
- Trimethylamine <=> Trimethylamine N-oxide. Trimethylamine + 2 Ferricytochrome c + H2O <=> Trimethylamine N-oxide + 2 Ferrocytochrome c + 2 H+ (R02560, EC 1.7.2.3). Catalysed by trimethylamine-N-oxide reductase (cytochrome c): Y11_03201.
- Molybdoenzyme molybdenum cofactor <=> Guanylyl molybdenum cofactor. Molybdoenzyme molybdenum cofactor + GTP <=> Guanylyl molybdenum cofactor + Diphosphate (R11581, EC 2.7.7.77). Catalysed by molybdenum cofactor guanylyltransferase: Y11_29451.
- Ureidoacrylate <=> Aminoacrylate. Ureidoacrylate + H2O <=> Aminoacrylate + Carbamate (R09980, EC 3.5.1.110). Catalysed by ureidoacrylate peracid hydrolase: Y11_13691.
- 5-Oxoproline <=> L-Glutamate. ATP + 5-Oxoproline + 2 H2O <=> ADP + Orthophosphate + L-Glutamate (R00251, EC 3.5.2.9). Catalysed by 5-oxoprolinase (ATP-hydrolysing) subunit A: Y11_18691; 5-oxoprolinase (ATP-hydrolysing) subunit B: Y11_18711; 5-oxoprolinase (ATP-hydrolysing) subunit C: Y11_18701.
- Propanoate <=> Propanoyl-CoA. ATP + Propanoate + CoA <=> AMP + Diphosphate + Propanoyl-CoA (R00925, EC 6.2.1.1). Catalysed by acetyl-CoA synthetase: Y11_35151.
- Propanoate <=> Propanoyl phosphate. ATP + Propanoate <=> ADP + Propanoyl phosphate (R01353, EC 2.7.2.1, 2.7.2.15). Catalysed by acetate kinase: Y11_02051; propionate kinase: propionate (Y11_35781); propionate kinase: Y11_16341.
- D-Galactosamine 6-phosphate <=> D-Tagatose 6-phosphate. D-Galactosamine 6-phosphate + H2O <=> D-Tagatose 6-phosphate + Ammonia (R08365, EC 3.5.99.-). Catalysed by D-galactosamine 6-phosphate deaminase/isomerase: Y11_12021.
- D-Tagatose 6-phosphate <=> D-Tagatose 1,6-bisphosphate. D-Tagatose 6-phosphate + ATP <=> D-Tagatose 1,6-bisphosphate + ADP (R03236, EC 2.7.1.11). Catalysed by 6-phosphofructokinase 1: Y11_28391.
- D-Tagatose 1,6-bisphosphate <=> D-Glyceraldehyde 3-phosphate. D-Tagatose 1,6-bisphosphate <=> Glycerone phosphate + D-Glyceraldehyde 3-phosphate (R01069, EC 4.1.2.40). Catalysed by tagatose 1,6-diphosphate aldolase GatY/KbaY: Y11_12031; D-tagatose-1,6-bisphosphate aldolase subunit GatZ/KbaZ: Y11_11971.
- D-Tagatose 6-phosphate <=> D-Tagatose 1,6-bisphosphate. CTP + D-Tagatose 6-phosphate <=> CDP + D-Tagatose 1,6-bisphosphate (R03237, EC 2.7.1.11). Catalysed by 6-phosphofructokinase 1: Y11_28391.
- D-Tagatose 6-phosphate <=> D-Tagatose 1,6-bisphosphate. UTP + D-Tagatose 6-phosphate <=> UDP + D-Tagatose 1,6-bisphosphate (R03238, EC 2.7.1.11). Catalysed by 6-phosphofructokinase 1: Y11_28391.
- D-Tagatose 6-phosphate <=> D-Tagatose 1,6-bisphosphate. ITP + D-Tagatose 6-phosphate <=> IDP + D-Tagatose 1,6-bisphosphate (R03239, EC 2.7.1.11). Catalysed by 6-phosphofructokinase 1: Y11_28391.
- myo-Inositol 4-phosphate <=> myo-Inositol. myo-Inositol 4-phosphate + H2O <=> myo-Inositol + Orthophosphate (R01186, EC 3.1.3.25). Catalysed by myo-inositol-1(or 4)-monophosphatase: Y11_09381, Y11_42681.
- Glycerone <=> Glycerone phosphate. Phosphoenolpyruvate + Glycerone <=> Pyruvate + Glycerone phosphate (R01012, EC 2.7.1.121). Catalysed by phosphoenolpyruvate---glycerone phosphotransferase subunit DhaK: Y11_37721; phosphoenolpyruvate---glycerone phosphotransferase subunit DhaL: Y11_37731; phosphoenolpyruvate---glycerone phosphotransferase subunit DhaM: phosphoenolpyruvate-dihydroxya (Y11_37741).
- Glycerone <=> Glycerol. Glycerol + NAD+ <=> Glycerone + NADH + H+ (R01034, EC 1.1.1.6). Catalysed by glycerol dehydrogenase: Y11_37711.
- Agmatine <=> N-Carbamoylputrescine. Agmatine + H2O <=> N-Carbamoylputrescine + Ammonia (R01416, EC 3.5.3.12). Catalysed by agmatine deiminase: Y11_23331.
- N-Carbamoylputrescine <=> Putrescine. N-Carbamoylputrescine + H2O <=> Putrescine + CO2 + Ammonia (R01152, EC 3.5.1.53). Catalysed by N-carbamoylputrescine amidase: Y11_23321.
- Putrescine <=> N-Acetylputrescine. Acetyl-CoA + Putrescine <=> CoA + N-Acetylputrescine (R01154, EC 2.3.1.57). Catalysed by diamine N-acetyltransferase: Y11_43441.
- 3,4-Dihydroxymandelaldehyde <=> 3,4-Dihydroxyphenylethyleneglycol. 3,4-Dihydroxyphenylethyleneglycol + NAD+ <=> 3,4-Dihydroxymandelaldehyde + NADH + H+ (R04880, EC 1.1.1.1). Catalysed by S-(hydroxymethyl)glutathione dehydrogenase / alcohol dehydrogenase: Y11_17241; acetaldehyde dehydrogenase / alcohol dehydrogenase: alcohol.
- Creatinine <=> N-Methylhydantoin. Creatinine + H2O <=> N-Methylhydantoin + Ammonia (R02922, EC 3.5.4.21). Catalysed by cytosine/creatinine deaminase: Y11_32451.
- L-Glutamate 5-semialdehyde <=> L-Glutamate. L-Glutamate 5-semialdehyde + NAD+ + H2O <=> L-Glutamate + NADH + H+ (R00245, EC 1.2.1.88). Catalysed by RHH-type transcriptional regulator, proline utilization regulon repressor / proline dehydrogenase / delta 1-pyrroline-5-carboxylate dehydrogenase: transcriptional.
- 3'-Phosphoadenylyl sulfate <=> Adenylyl sulfate. 3'-Phosphoadenylyl sulfate + H2O <=> Adenylyl sulfate + Orthophosphate (R00508, EC 3.1.3.7). Catalysed by 3'(2'), 5'-bisphosphate nucleotidase: Y11_36361.
- D-Galactose <=> D-Tagatose (R13545, EC 5.3.1.4). Catalysed by L-arabinose isomerase: Y11_10121.
- Lactose <=> alpha-D-Glucose + D-Galactose. Lactose + H2O <=> alpha-D-Glucose + D-Galactose (R01678, EC 3.2.1.23). Catalysed by beta-galactosidase: Y11_14811.
- Raffinose <=> Melibiose. Raffinose + H2O <=> Melibiose + D-Fructose (R02410, EC 3.2.1.26). Catalysed by beta-fructofuranosidase: Y11_05801, Y11_37841.
- Stachyose <=> D-Gal alpha 1->6D-Gal alpha 1->6D-Glucose. Stachyose + H2O <=> D-Gal alpha 1->6D-Gal alpha 1->6D-Glucose + D-Fructose (R03635, EC 3.2.1.26). Catalysed by beta-fructofuranosidase: Y11_05801, Y11_37841.
- sn-Glycerol 3-phosphate <=> Glycerone phosphate. sn-Glycerol 3-phosphate + NAD+ <=> Glycerone phosphate + NADH + H+ (R00842, EC 1.1.1.94). Catalysed by glycerol-3-phosphate dehydrogenase (NAD(P)+): Y11_28771.
- sn-Glycerol 3-phosphate <=> Glycerone phosphate. sn-Glycerol 3-phosphate + NADP+ <=> Glycerone phosphate + NADPH + H+ (R00844, EC 1.1.1.94). Catalysed by glycerol-3-phosphate dehydrogenase (NAD(P)+): Y11_28771.
- sn-Glycerol 3-phosphate <=> Glycerol. ATP + Glycerol <=> ADP + sn-Glycerol 3-phosphate (R00847, EC 2.7.1.30). Catalysed by glycerol kinase: Y11_28271.
- sn-Glycerol 3-phosphate <=> Glycerone phosphate. sn-Glycerol 3-phosphate + FAD <=> Glycerone phosphate + FADH2 (R00848, EC 1.1.5.3). Catalysed by glycerol-3-phosphate dehydrogenase: Y11_31891, Y11_34121; glycerol-3-phosphate dehydrogenase subunit B: Y11_34131; glycerol-3-phosphate dehydrogenase subunit C: Y11_34141.
- sn-Glycerol 3-phosphate <=> 1-Acyl-sn-glycerol 3-phosphate. Acyl phosphate + sn-Glycerol 3-phosphate <=> 1-Acyl-sn-glycerol 3-phosphate + Orthophosphate (R12241, EC 2.3.1.275). Catalysed by acyl phosphate:glycerol-3-phosphate acyltransferase: Y11_25051.
- 1-Organyl-2-lyso-sn-glycero-3-phosphocholine <=> 1-Radyl-2-acyl-sn-glycero-3-phosphocholine. 1-Radyl-2-acyl-sn-glycero-3-phosphocholine + H2O <=> 1-Organyl-2-lyso-sn-glycero-3-phosphocholine + Carboxylate (R07387, EC 3.1.1.4). Catalysed by phospholipase A1/A2: phospholipase.
- 1,2-Diacyl-sn-glycerol <=> Phosphatidate. ATP + 1,2-Diacyl-sn-glycerol <=> ADP + Phosphatidate (R02240, EC 2.7.1.107). Catalysed by diacylglycerol kinase (ATP): Y11_27641.
- N-Acetyl-D-glucosamine 6-phosphate <=> D-Glucosamine 6-phosphate. N-Acetyl-D-glucosamine 6-phosphate + H2O <=> D-Glucosamine 6-phosphate + Acetate (R02059, EC 3.5.1.25). Catalysed by N-acetylglucosamine-6-phosphate deacetylase: Y11_19001.
- N-Acetyl-D-glucosamine 6-phosphate <=> N-Acetyl-D-mannosamine 6-phosphate (R02087, EC 5.1.3.9). Catalysed by N-acylglucosamine-6-phosphate 2-epimerase: Y11_00541.
- N-Acetyl-D-glucosamine 6-phosphate <=> N-Acetylmuramic acid 6-phosphate. (R)-Lactate + N-Acetyl-D-glucosamine 6-phosphate <=> N-Acetylmuramic acid 6-phosphate + H2O (R08555, EC 4.2.1.126). Catalysed by N-acetylmuramic acid 6-phosphate etherase: Y11_25611, Y11_42431.
- 3-(Methylthio)propanoate <=> 1,2-Dihydroxy-5-(methylthio)pent-1-en-3-one. 1,2-Dihydroxy-5-(methylthio)pent-1-en-3-one + Oxygen <=> 3-(Methylthio)propanoate + Formate + CO (R07363, EC 1.13.11.53). Catalysed by 1,2-dihydroxy-3-keto-5-methylthiopentene dioxygenase: Y11_21591.
- Phytic acid <=> Inositol 1,2,3,5,6-pentakisphosphate. Phytic acid + H2O <=> Inositol 1,2,3,5,6-pentakisphosphate + Orthophosphate (R03372, EC 3.1.3.26). Catalysed by 4-phytase / acid phosphatase: Y11_14891.
- Globotriaosylceramide <=> Globoside. H2O + Globoside <=> N-Acetyl-D-galactosamine + Globotriaosylceramide (R05963, EC 3.2.1.52). Catalysed by hexosaminidase: Y11_18941.
- GM3 <=> GM2. GM2 + H2O <=> GM3 + N-Acetyl-D-galactosamine (R06004, EC 3.2.1.52). Catalysed by hexosaminidase: Y11_18941.
- Pectate <=> 4-(4-Deoxy-alpha-D-gluc-4-enuronosyl)-D-galacturonate. Pectate <=> 4-(4-Deoxy-alpha-D-gluc-4-enuronosyl)-D-galacturonate + Pectate (R02361, EC 4.2.2.2, 4.2.2.9). Catalysed by pectate lyase: Y11_31271; pectate disaccharide-lyase: Y11_07571.
- 4-(4-Deoxy-alpha-D-gluc-4-enuronosyl)-D-galacturonate <=> 5-Dehydro-4-deoxy-D-glucuronate. 4-(4-Deoxy-alpha-D-gluc-4-enuronosyl)-D-galacturonate <=> 2 5-Dehydro-4-deoxy-D-glucuronate (R04382, EC 4.2.2.6). Catalysed by oligogalacturonide lyase: Y11_07431.
- 5-Dehydro-4-deoxy-D-glucuronate <=> (4S)-4,6-Dihydroxy-2,5-dioxohexanoate (R04383, EC 5.3.1.17). Catalysed by 4-deoxy-L-threo-5-hexosulose-uronate ketol-isomerase: Y11_07601.
- Digalacturonate <=> 4-Deoxy-L-threo-hex-4-enopyranuronate. Digalacturonate <=> 4-Deoxy-L-threo-hex-4-enopyranuronate + D-Galacturonate (R13198, EC 4.2.2.6). Catalysed by oligogalacturonide lyase: Y11_07431.
- 4-Deoxy-L-threo-hex-4-enopyranuronate <=> 5-Dehydro-4-deoxy-D-glucuronate (R13196, EC 4.2.99.25). Catalysed by unsaturated pyranuronate lyase: Y11_07611.
- CDP-diacylglycerol <=> Phosphatidylglycerophosphate. CDP-diacylglycerol + sn-Glycerol 3-phosphate <=> CMP + Phosphatidylglycerophosphate (R01801, EC 2.7.8.5). Catalysed by CDP-diacylglycerol---glycerol-3-phosphate 3-phosphatidyltransferase: Y11_13531.
- Phosphatidylglycerophosphate <=> Phosphatidylglycerol. Phosphatidylglycerophosphate + H2O <=> Phosphatidylglycerol + Orthophosphate (R02029, EC 3.1.3.27). Catalysed by phosphatidylglycerophosphatase A: Y11_20751; phosphatidylglycerophosphatase B: Y11_10581.
- Cardiolipin <=> Phosphatidylglycerol. 2 Phosphatidylglycerol <=> Cardiolipin + Glycerol (R07390, EC 2.7.8.-). Catalysed by cardiolipin synthase A/B: Y11_10931.
- D-Glucose 6-phosphate <=> D-Glucose. ATP + D-Glucose <=> ADP + D-Glucose 6-phosphate (R00299, EC 2.7.1.2). Catalysed by glucokinase: Y11_00921.
- D-Glucose 6-phosphate <=> D-Fructose 6-phosphate (R00771, EC 5.3.1.9). Catalysed by glucose-6-phosphate isomerase: Y11_27761.
- Lactosylceramide <=> Glucosylceramide. Lactosylceramide + H2O <=> Glucosylceramide + D-Galactose (R03355, EC 3.2.1.23). Catalysed by beta-galactosidase: Y11_14811.
- Lactosylceramide sulfate <=> Gangliotriaosylceramide-II3 sulfate. Gangliotriaosylceramide-II3 sulfate + H2O <=> Lactosylceramide sulfate + N-Acetyl-D-galactosamine (R12963, EC 3.2.1.52). Catalysed by hexosaminidase: Y11_18941.
- Glutathione <=> Cys-Gly. Glutathione + H2O <=> Cys-Gly + L-Glutamate (R00494, EC 3.4.19.13). Catalysed by gamma-glutamyltranspeptidase / glutathione hydrolase: Y11_20961.
- Cys-Gly <=> Glycine + L-Cysteine. Cys-Gly + H2O <=> L-Cysteine + Glycine (R00899, EC 3.4.11.1, 3.4.11.2, 3.4.11.23, 3.4.13.-). Catalysed by leucyl aminopeptidase: Y11_37341; aminopeptidase N: Y11_04471; dipeptidase D: Y11_21321; PepB aminopeptidase: Y11_42781.
- Glutathione <=> (5-L-Glutamyl)-L-amino acid. Glutathione + L-Amino acid <=> Cys-Gly + (5-L-Glutamyl)-L-amino acid (R01262, EC 2.3.2.2). Catalysed by gamma-glutamyltranspeptidase / glutathione hydrolase: Y11_20961.
- Glutathione <=> R-S-Glutathione. RX + Glutathione <=> Halide + R-S-Glutathione (R03522, EC 2.5.1.18). Catalysed by glutathione S-transferase: Y11_03431, Y11_07191, Y11_08521, Y11_27461.
- R-S-Glutathione <=> R-S-Cysteinylglycine. R-S-Glutathione + H2O <=> R-S-Cysteinylglycine + L-Glutamate (R03916, EC 2.3.2.2). Catalysed by gamma-glutamyltranspeptidase / glutathione hydrolase: Y11_20961.
- R-S-Cysteinylglycine <=> S-Substituted L-cysteine. R-S-Cysteinylglycine + H2O <=> S-Substituted L-cysteine + Glycine (R04951, EC 3.4.11.1, 3.4.11.2, 3.4.11.23, 3.4.13.-). Catalysed by leucyl aminopeptidase: Y11_37341; aminopeptidase N: Y11_04471; dipeptidase D: Y11_21321; PepB aminopeptidase: Y11_42781.
- Glutathione disulfide <=> Glutathione. 2 Glutathione + NADP+ <=> Glutathione disulfide + NADPH + H+ (R00115, EC 1.8.1.7). Catalysed by glutathione reductase (NADPH): Y11_31391.
- Glutathione disulfide <=> Glutathione. Hydrogen peroxide + 2 Glutathione <=> Glutathione disulfide + 2 H2O (R00274, EC 1.11.1.9). Catalysed by glutathione peroxidase: Y11_07961.
- Glutathione disulfide <=> Glutathione. 2 Glutathione + ROOH <=> Glutathione disulfide + H2O + ROH (R12578, EC 1.11.1.27). Catalysed by glutathione-dependent peroxiredoxin: Y11_27961.
- Tetrathionate <=> Thiosulfate. Tetrathionate + 2 e- <=> 2 Thiosulfate (R10150). Catalysed by tetrathionate reductase subunit A: Y11_05091; tetrathionate reductase subunit B: Y11_05071; tetrathionate reductase subunit C: Y11_05081.
- Peptide <=> L-Proline. Peptide + H2O <=> L-Proline + Peptide (R00135, EC 3.4.11.5). Catalysed by proline iminopeptidase: Y11_06471.
- Pyridoxal <=> Pyridoxal phosphate. Pyridoxal phosphate + H2O <=> Pyridoxal + Orthophosphate (R00173, EC 3.1.3.74). Catalysed by pyridoxal phosphatase: Y11_18211; sugar-phosphatase / pyridoxal phosphatase: Y11_34071.
- 4-Hydroxy-2-oxoglutarate <=> Glyoxylate. 4-Hydroxy-2-oxoglutarate <=> Pyruvate + Glyoxylate (R00470, EC 4.1.3.42). Catalysed by 2-dehydro-3-deoxyphosphogluconate aldolase / (4S)-4-hydroxy-2-oxoglutarate aldolase: 4-hydroxy-2-oxoglutarate.
- L-Asparagine <=> L-Aspartate. ATP + L-Aspartate + Ammonia <=> AMP + Diphosphate + L-Asparagine (R00483, EC 6.3.1.1). Catalysed by aspartate--ammonia ligase: Y11_29621.
- L-Asparagine <=> L-Aspartate. L-Asparagine + H2O <=> L-Aspartate + Ammonia (R00485, EC 3.5.1.1). Catalysed by L-asparaginase: Y11_04161, Y11_11231.
- L-Asparagine <=> L-Aspartate. ATP + L-Aspartate + L-Glutamine + H2O <=> AMP + Diphosphate + L-Asparagine + L-Glutamate (R00578, EC 6.3.5.4). Catalysed by asparagine synthase (glutamine-hydrolysing): Y11_19041.
- ITP <=> IDP. ITP + H2O <=> IDP + Orthophosphate (R00719, EC 3.6.1.73). Catalysed by inosine/xanthosine triphosphatase: Y11_38241.
- ITP <=> IMP. ITP + H2O <=> IMP + Diphosphate (R00720, EC 3.6.1.66). Catalysed by XTP/dITP diphosphohydrolase: Y11_23391; nucleoside triphosphate diphosphatase: Y11_39801.
- ITP <=> IDP. ATP + IDP <=> ADP + ITP (R00722, EC 2.7.4.6). Catalysed by nucleoside-diphosphate kinase: Y11_42871.
- Ethanol <=> Acetaldehyde. Ethanol + NAD+ <=> Acetaldehyde + NADH + H+ (R00754, EC 1.1.1.1). Catalysed by S-(hydroxymethyl)glutathione dehydrogenase / alcohol dehydrogenase: Y11_17241; acetaldehyde dehydrogenase / alcohol dehydrogenase: alcohol.
- Maltose 6'-phosphate <=> D-Glucose 6-phosphate. H2O + Maltose 6'-phosphate <=> D-Glucose + D-Glucose 6-phosphate (R00838, EC 3.2.1.122). Catalysed by maltose-6'-phosphate glucosidase: Y11_21231.
- D-Ribose <=> D-Ribose 5-phosphate. ATP + D-Ribose <=> ADP + D-Ribose 5-phosphate (R01051, EC 2.7.1.15). Catalysed by ribokinase: Y11_29531.
- ADP-ribose <=> D-Ribose 5-phosphate. ADP-ribose + H2O <=> AMP + D-Ribose 5-phosphate (R01054, EC 3.6.1.13, 3.6.1.-). Catalysed by ADP-ribose diphosphatase: Y11_24891; ADP compounds hydrolase: Y11_32261.
- Butanal <=> Butanoyl-CoA. Butanal + CoA + NAD+ <=> Butanoyl-CoA + NADH + H+ (R01172, EC 1.2.1.10). Catalysed by acetaldehyde dehydrogenase / alcohol dehydrogenase: alcohol.
- O-Acetyl-L-homoserine <=> L-Homocysteine. O-Acetyl-L-homoserine + Hydrogen sulfide <=> L-Homocysteine + Acetate (R01287, EC 2.5.1.49). Catalysed by O-acetylhomoserine (thiol)-lyase: O-acetylhomoserine.
- 2-Oxosuccinamate <=> Oxaloacetate. 2-Oxosuccinamate + H2O <=> Oxaloacetate + Ammonia (R00348, EC 3.5.1.3). Catalysed by omega-amidase: Y11_21631.
- 5-Methylcytosine <=> Thymine. 5-Methylcytosine + H2O <=> Thymine + Ammonia (R01411, EC 3.5.4.1). Catalysed by cytosine/creatinine deaminase: Y11_32451.
- D-Xylose <=> D-Xylulose (R01432, EC 5.3.1.5). Catalysed by xylose isomerase: Y11_30601.
- Cob(I)alamin <=> Cobamide coenzyme. ATP + Cob(I)alamin <=> Triphosphate + Cobamide coenzyme (R01492, EC 2.5.1.17). Catalysed by cob(I)alamin adenosyltransferase: Y11_10691, Y11_31611.
- Deoxycytidine <=> dCMP. dCMP + H2O <=> Deoxycytidine + Orthophosphate (R01664, EC 3.1.3.5, 3.1.3.89, 3.1.3.-). Catalysed by 5'-nucleotidase: Y11_19031; 5'/3'-nucleotidase: Y11_22771; 5'-deoxynucleotidase: Y11_02121; pyrimidine 5'-nucleotidase: Y11_09251; 5'-nucleotidase / UDP-sugar diphosphatase: UDP-sugar.
- Pyridoxal <=> Pyridoxamine. Pyridoxamine + H2O + Oxygen <=> Pyridoxal + Ammonia + Hydrogen peroxide (R01710, EC 1.4.3.5). Catalysed by pyridoxamine 5'-phosphate oxidase: Y11_08491.
- Pyridoxal <=> Pyridoxine. Pyridoxine + Oxygen <=> Pyridoxal + Hydrogen peroxide (R01711, EC 1.4.3.5). Catalysed by pyridoxamine 5'-phosphate oxidase: Y11_08491.
- (R)-S-Lactoylglutathione <=> (R)-Lactate. (R)-S-Lactoylglutathione + H2O <=> Glutathione + (R)-Lactate (R01736, EC 3.1.2.6). Catalysed by hydroxyacylglutathione hydrolase: Y11_04411, Y11_41471.
- 2-Keto-D-gluconic acid <=> D-Gluconic acid. D-Gluconic acid + NADP+ <=> 2-Keto-D-gluconic acid + NADPH + H+ (R01739, EC 1.1.1.215). Catalysed by glyoxylate/hydroxypyruvate/2-ketogluconate reductase: Y11_30241.
- O-Acetyl-L-homoserine <=> L-Homoserine. Acetyl-CoA + L-Homoserine <=> CoA + O-Acetyl-L-homoserine (R01776, EC 2.3.1.31). Catalysed by homoserine O-succinyltransferase/O-acetyltransferase: Y11_27861.
